Pantothenate and CoA biosynthesis - Rhizobium sp. 11515TR
KEGG pathway rhr00770
Organism: Rhizobium sp. 11515TR (Prokaryotes > Bacteria > Alphaproteobacteria > Rhizobium)
Genes are placed on KEGG's reference pathway by orthology. The organism may not use every step.
Class: Metabolism > Metabolism of cofactors and vitamins

Coenzyme A biosynthesis, pantothenate => CoA (module M00120, complete in this genome)
1) Pantothenate => D-4'-Phosphopantothenate. ATP + Pantothenate <=> ADP + D-4'-Phosphopantothenate (R03018, EC 2.7.1.33). Catalysed by type I pantothenate kinase: CKA34_03055.
2) D-4'-Phosphopantothenate => (R)-4'-Phosphopantothenoyl-L-cysteine. CTP + D-4'-Phosphopantothenate + L-Cysteine <=> CMP + Diphosphate + (R)-4'-Phosphopantothenoyl-L-cysteine (R04231, EC 6.3.2.5). Catalysed by phosphopantothenoylcysteine decarboxylase / phosphopantothenate---cysteine ligase: coaBC (CKA34_05175).
3) (R)-4'-Phosphopantothenoyl-L-cysteine => Pantetheine 4'-phosphate. (R)-4'-Phosphopantothenoyl-L-cysteine <=> Pantetheine 4'-phosphate + CO2 (R03269, EC 4.1.1.36). Catalysed by phosphopantothenoylcysteine decarboxylase / phosphopantothenate---cysteine ligase: coaBC.
4) Pantetheine 4'-phosphate <=> Dephospho-CoA. ATP + Pantetheine 4'-phosphate <=> Diphosphate + Dephospho-CoA (R03035, EC 2.7.7.3). Catalysed by pantetheine-phosphate adenylyltransferase: CKA34_12440.
5) Dephospho-CoA => CoA. ATP + Dephospho-CoA <=> ADP + CoA (R00130, EC 2.7.1.24). Catalysed by dephospho-CoA kinase: CKA34_02870.

Pyrimidine degradation, uracil => beta-alanine, thymine => 3-aminoisobutanoate (module M00046, complete in this genome)
1) Uracil <=> 5,6-Dihydrouracil. 5,6-Dihydrouracil + NAD+ <=> Uracil + NADH + H+ (R00977, EC 1.3.1.1). Catalysed by dihydropyrimidine dehydrogenase (NAD+) subunit PreT: CKA34_16635; dihydropyrimidine dehydrogenase (NAD+) subunit PreA: CKA34_16640.
2) 5,6-Dihydrouracil => 3-Ureidopropionate. 5,6-Dihydrouracil + H2O <=> 3-Ureidopropionate (R02269, EC 3.5.2.2). Catalysed by dihydropyrimidinase: hydA (CKA34_16660).
3) 3-Ureidopropionate => beta-Alanine. 3-Ureidopropionate + H2O <=> beta-Alanine + CO2 + Ammonia (R00905, EC 3.5.1.6). Catalysed by beta-ureidopropionase / N-carbamoyl-L-amino-acid hydrolase: CKA34_05255, CKA34_16650, CKA34_33225.
4) New starting compound: Thymine => (R)-5,6-Dihydrothymine. (R)-5,6-Dihydrothymine + NAD+ <=> Thymine + NADH + H+ (R11026, EC 1.3.1.1). Catalysed by dihydropyrimidine dehydrogenase (NAD+) subunit PreT: CKA34_16635; dihydropyrimidine dehydrogenase (NAD+) subunit PreA: CKA34_16640.
5) (R)-5,6-Dihydrothymine => (R)-3-Ureidoisobutyrate. (R)-5,6-Dihydrothymine + H2O <=> (R)-3-Ureidoisobutyrate (R03055, EC 3.5.2.2). Catalysed by dihydropyrimidinase: hydA.
6) (R)-3-Ureidoisobutyrate => (R)-3-Amino-2-methylpropanoate. (R)-3-Ureidoisobutyrate + H2O <=> (R)-3-Amino-2-methylpropanoate + CO2 + Ammonia (R04666, EC 3.5.1.6). Catalysed by beta-ureidopropionase / N-carbamoyl-L-amino-acid hydrolase: CKA34_05255, CKA34_16650, CKA34_33225.

Pantothenate biosynthesis, valine/L-aspartate => pantothenate (module M00119, partly present)
1) L-Valine <=> 3-Methyl-2-oxobutanoic acid. L-Valine + 2-Oxoglutarate <=> 3-Methyl-2-oxobutanoic acid + L-Glutamate (R01214, EC 2.6.1.42). Catalysed by branched-chain amino acid aminotransferase: CKA34_08285, CKA34_17865.
2) 3-Methyl-2-oxobutanoic acid => 2-Dehydropantoate. 5,10-Methylenetetrahydrofolate + 3-Methyl-2-oxobutanoic acid + H2O <=> Tetrahydrofolate + 2-Dehydropantoate (R01226, EC 2.1.2.11). Catalysed by 3-methyl-2-oxobutanoate hydroxymethyltransferase: panB (CKA34_14625), CKA34_26570.
3) 2-Dehydropantoate <=> (R)-Pantoate. (R)-Pantoate + NADP+ <=> 2-Dehydropantoate + NADPH + H+ (R02472, EC 1.1.1.169). Catalysed by 2-dehydropantoate 2-reductase: CKA34_03270, CKA34_11170, CKA34_31090.
4) New starting compound: L-Aspartate => beta-Alanine. Reaction R00489. No gene is listed for this step.
5) (R)-Pantoate + beta-Alanine => Pantothenate. ATP + (R)-Pantoate + beta-Alanine <=> AMP + Diphosphate + Pantothenate (R02473, EC 6.3.2.1). Catalysed by pantoate--beta-alanine ligase: CKA34_14620.

Further reactions
  3-Aminopropanal => beta-Alanine. 3-Aminopropanal + NAD+ + H2O <=> beta-Alanine + NADH + H+ (R00904, EC 1.2.1.3). Catalysed by aldehyde dehydrogenase (NAD+): CKA34_23510, CKA34_29200, CKA34_30310.
  Pantetheine 4'-phosphate <=> Dephospho-CoA. Dephospho-CoA + H2O <=> Pantetheine 4'-phosphate + AMP (R03036, EC 3.6.1.9). Catalysed by nucleoside triphosphate diphosphatase: CKA34_12155.
  CoA + Apo-[acyl-carrier protein] => Acyl-carrier protein + Adenosine 3',5'-bisphosphate. CoA + Apo-[acyl-carrier protein] <=> Adenosine 3',5'-bisphosphate + Acyl-carrier protein (R01625, EC 2.7.8.7, 2.7.8.-). Catalysed by holo-[acyl-carrier protein] synthase: CKA34_08950; 4'-phosphopantetheinyl transferase: CKA34_19730, CKA34_29475, CKA34_30820.
  Pyruvate => (S)-2-Acetolactate. (S)-2-Acetolactate + CO2 <=> 2 Pyruvate (R00226, EC 2.2.1.6). Catalysed by acetolactate synthase I/II/III large subunit: CKA34_02185, CKA34_03285, CKA34_14430, CKA34_14915, CKA34_23105, CKA34_28435, CKA34_30400, CKA34_30475; acetolactate synthase I/III small subunit: CKA34_14425.
  (S)-2-Acetolactate => (R)-2,3-Dihydroxy-3-methylbutanoate. (R)-2,3-Dihydroxy-3-methylbutanoate + NADP+ <=> (S)-2-Acetolactate + NADPH + H+ (R04439, EC 1.1.1.86). Catalysed by ketol-acid reductoisomerase: CKA34_14315.
  (R)-2,3-Dihydroxy-3-methylbutanoate => 3-Methyl-2-oxobutanoic acid. (R)-2,3-Dihydroxy-3-methylbutanoate <=> 3-Methyl-2-oxobutanoic acid + H2O (R04441, EC 4.2.1.9). Catalysed by dihydroxy-acid dehydratase: CKA34_11125.
  Pantetheine => Pantetheine 4'-phosphate. ATP + Pantetheine <=> ADP + Pantetheine 4'-phosphate (R02971, EC 2.7.1.33). Catalysed by type I pantothenate kinase: CKA34_03055.
  N-((R)-Pantothenoyl)-L-cysteine => (R)-4'-Phosphopantothenoyl-L-cysteine. ATP + N-((R)-Pantothenoyl)-L-cysteine <=> ADP + (R)-4'-Phosphopantothenoyl-L-cysteine (R04391, EC 2.7.1.33). Catalysed by type I pantothenate kinase: CKA34_03055.

Modules complete in this genome
  Valine/isoleucine biosynthesis, pyruvate => valine / 2-oxobutanoate => isoleucine (M00019)
  Pyrimidine degradation, uracil => beta-alanine, thymine => 3-aminoisobutanoate (M00046)
  Coenzyme A biosynthesis, pantothenate => CoA (M00120)
